One subsystem of HMR_ecModel (SysBioChalmers/EnzymeConstrained_humanModels), a genome-scale metabolic model of an organism or community that the file does not name: 23767 reactions (part 54 of 108).
The model file names no subsystems; reactions are grouped by the subsystem or pathway that their identifiers have in BiGG, VMH, KEGG or MetaCyc, so a group may be only a fragment of its pathway.

reaction | equation | compartment | EC | gene rule | PMID
(No1) | 0.00469219 prot_Q9HA82 [extracellular] + pmet_HMR_0758 [cytosol] -> acyl-CoA-LD-SM pool [cytosol] + sphingosine [cytosol] | several | - | - | -
(No2) | 0.00469219 prot_Q8N5B7 [extracellular] + pmet_HMR_0758 [cytosol] -> acyl-CoA-LD-SM pool [cytosol] + sphingosine [cytosol] | several | - | - | -
(No3) | 0.00469219 prot_Q96G23 [extracellular] + pmet_HMR_0758 [cytosol] -> acyl-CoA-LD-SM pool [cytosol] + sphingosine [cytosol] | several | - | - | -
(No4) | 0.00469219 prot_Q8IU89 [extracellular] + pmet_HMR_0758 [cytosol] -> acyl-CoA-LD-SM pool [cytosol] + sphingosine [cytosol] | several | - | - | -
(No5) | 0.00469219 prot_Q6ZMG9 [extracellular] + pmet_HMR_0758 [cytosol] -> acyl-CoA-LD-SM pool [cytosol] + sphingosine [cytosol] | several | - | - | -
(No6) | 0.00469219 prot_P27544 [extracellular] + pmet_HMR_0758 [cytosol] -> acyl-CoA-LD-SM pool [cytosol] + sphingosine [cytosol] | several | - | - | -
(No1) | pmet_HMR_0762 [cytosol] + 7.93651e-06 prot_Q9HCG7 [extracellular] -> ceramide pool [cytosol] + glucose [cytosol] | several | - | - | -
(No2) | pmet_HMR_0762 [cytosol] + 7.93651e-06 prot_P04062 [extracellular] -> ceramide pool [cytosol] + glucose [cytosol] | several | - | - | -
(No3) | pmet_HMR_0762 [cytosol] + 1.57828e-05 prot_Q9H227 [extracellular] -> ceramide pool [cytosol] + glucose [cytosol] | several | - | - | -
(No1) | pmet_HMR_0765 [endoplasmic reticulum] + 5.46162e-08 prot_Q68CQ7 [extracellular] -> LacCer pool [endoplasmic reticulum] + UDP [endoplasmic reticulum] | several | - | - | -
(No2) | pmet_HMR_0765 [endoplasmic reticulum] + 5.46162e-08 prot_Q9UBV7 [extracellular] -> LacCer pool [endoplasmic reticulum] + UDP [endoplasmic reticulum] | several | - | - | -
(No3) | pmet_HMR_0765 [endoplasmic reticulum] + 5.46162e-08 prot_Q9NUD9 [extracellular] -> LacCer pool [endoplasmic reticulum] + UDP [endoplasmic reticulum] | several | - | - | -
(No4) | pmet_HMR_0765 [endoplasmic reticulum] + 5.46162e-08 prot_Q92521 [extracellular] -> LacCer pool [endoplasmic reticulum] + UDP [endoplasmic reticulum] | several | - | - | -
(No5) | pmet_HMR_0765 [endoplasmic reticulum] + 5.46162e-08 prot_Q8WZA1 [extracellular] -> LacCer pool [endoplasmic reticulum] + UDP [endoplasmic reticulum] | several | - | - | -
(No6) | 5.46162e-08 prot_P15291 [extracellular] + pmet_HMR_0765 [endoplasmic reticulum] -> LacCer pool [endoplasmic reticulum] + UDP [endoplasmic reticulum] | several | - | - | -
(No7) | pmet_HMR_0765 [endoplasmic reticulum] + 5.46162e-08 prot_Q9NYU1 [extracellular] -> LacCer pool [endoplasmic reticulum] + UDP [endoplasmic reticulum] | several | - | - | -
(No8) | 5.46162e-08 prot_Q7Z4T8 [extracellular] + pmet_HMR_0765 [endoplasmic reticulum] -> LacCer pool [endoplasmic reticulum] + UDP [endoplasmic reticulum] | several | - | - | -
(No9) | 5.46162e-08 prot_Q86SF2 [extracellular] + pmet_HMR_0765 [endoplasmic reticulum] -> LacCer pool [endoplasmic reticulum] + UDP [endoplasmic reticulum] | several | - | - | -
(No10) | 5.46162e-08 prot_O60909 [extracellular] + pmet_HMR_0765 [endoplasmic reticulum] -> LacCer pool [endoplasmic reticulum] + UDP [endoplasmic reticulum] | several | - | - | -
(No11) | 5.46162e-08 prot_Q9UNA3 [extracellular] + pmet_HMR_0765 [endoplasmic reticulum] -> LacCer pool [endoplasmic reticulum] + UDP [endoplasmic reticulum] | several | - | - | -
(No12) | pmet_HMR_0765 [endoplasmic reticulum] + 5.46162e-08 prot_Q9UBX8 [extracellular] -> LacCer pool [endoplasmic reticulum] + UDP [endoplasmic reticulum] | several | - | - | -
(No13) | pmet_HMR_0765 [endoplasmic reticulum] + 5.46162e-08 prot_Q86VD9 [extracellular] -> LacCer pool [endoplasmic reticulum] + UDP [endoplasmic reticulum] | several | - | - | -
(No14) | pmet_HMR_0765 [endoplasmic reticulum] + 5.46162e-08 prot_Q9H1C3 [extracellular] -> LacCer pool [endoplasmic reticulum] + UDP [endoplasmic reticulum] | several | - | - | -
(No15) | pmet_HMR_0765 [endoplasmic reticulum] + 7.71605e-05 prot_O60513 [extracellular] -> LacCer pool [endoplasmic reticulum] + UDP [endoplasmic reticulum] | several | - | - | -
(No16) | pmet_HMR_0765 [endoplasmic reticulum] + 5.46162e-08 prot_Q6ZNI0 [extracellular] -> LacCer pool [endoplasmic reticulum] + UDP [endoplasmic reticulum] | several | - | - | -
(No17) | 0.0241721 prot_P46977 [extracellular] + pmet_HMR_0765 [endoplasmic reticulum] -> LacCer pool [endoplasmic reticulum] + UDP [endoplasmic reticulum] | several | - | - | -
(No18) | pmet_HMR_0765 [endoplasmic reticulum] + 5.46162e-08 prot_Q9NYU2 [extracellular] -> LacCer pool [endoplasmic reticulum] + UDP [endoplasmic reticulum] | several | - | - | -
(No19) | pmet_HMR_0765 [endoplasmic reticulum] + 5.46162e-08 prot_Q6L9W6 [extracellular] -> LacCer pool [endoplasmic reticulum] + UDP [endoplasmic reticulum] | several | - | - | -
(No20) | pmet_HMR_0765 [endoplasmic reticulum] + 5.46162e-08 prot_Q9H3S5 [extracellular] -> LacCer pool [endoplasmic reticulum] + UDP [endoplasmic reticulum] | several | - | - | -
(No21) | pmet_HMR_0765 [endoplasmic reticulum] + 0.000112007 prot_O15294 [extracellular] -> LacCer pool [endoplasmic reticulum] + UDP [endoplasmic reticulum] | several | - | - | -
(No22) | pmet_HMR_0765 [endoplasmic reticulum] + 5.46162e-08 prot_Q8N5D6 [extracellular] -> LacCer pool [endoplasmic reticulum] + UDP [endoplasmic reticulum] | several | - | - | -
(No23) | pmet_HMR_0765 [endoplasmic reticulum] + 5.46162e-08 prot_Q8NFL0 [extracellular] -> LacCer pool [endoplasmic reticulum] + UDP [endoplasmic reticulum] | several | - | - | -
(No24) | 5.46162e-08 prot_O43286 [extracellular] + pmet_HMR_0765 [endoplasmic reticulum] -> LacCer pool [endoplasmic reticulum] + UDP [endoplasmic reticulum] | several | - | - | -
(No25) | 5.46162e-08 prot_O60512 [extracellular] + pmet_HMR_0765 [endoplasmic reticulum] -> LacCer pool [endoplasmic reticulum] + UDP [endoplasmic reticulum] | several | - | - | -
(No26) | pmet_HMR_0765 [endoplasmic reticulum] + 5.46162e-08 prot_O43825 [extracellular] -> LacCer pool [endoplasmic reticulum] + UDP [endoplasmic reticulum] | several | - | - | -
(No27) | pmet_HMR_0765 [endoplasmic reticulum] + 5.46162e-08 prot_Q8NCR0 [extracellular] -> LacCer pool [endoplasmic reticulum] + UDP [endoplasmic reticulum] | several | - | - | -
(No28) | pmet_HMR_0765 [endoplasmic reticulum] + 0.00765228 prot_Q8NBL1 [extracellular] -> LacCer pool [endoplasmic reticulum] + UDP [endoplasmic reticulum] | several | - | - | -
(No29) | 0.0241721 prot_Q8TCJ2 [extracellular] + pmet_HMR_0765 [endoplasmic reticulum] -> LacCer pool [endoplasmic reticulum] + UDP [endoplasmic reticulum] | several | - | - | -
(No30) | pmet_HMR_0765 [endoplasmic reticulum] + 5.46162e-08 prot_Q8NHY0 [extracellular] -> LacCer pool [endoplasmic reticulum] + UDP [endoplasmic reticulum] | several | - | - | -
(No31) | pmet_HMR_0765 [endoplasmic reticulum] + 1.37741e-06 prot_Q3V5L5 [extracellular] -> LacCer pool [endoplasmic reticulum] + UDP [endoplasmic reticulum] | several | - | - | -
(No32) | pmet_HMR_0765 [endoplasmic reticulum] + 0.00156937 prot_Q9NY97 [extracellular] -> LacCer pool [endoplasmic reticulum] + UDP [endoplasmic reticulum] | several | - | - | -
(No33) | pmet_HMR_0765 [endoplasmic reticulum] + 5.46162e-08 prot_Q9Y5Z6 [extracellular] -> LacCer pool [endoplasmic reticulum] + UDP [endoplasmic reticulum] | several | - | - | -
(No34) | pmet_HMR_0765 [endoplasmic reticulum] + 5.46162e-08 prot_Q9Y231 [extracellular] -> LacCer pool [endoplasmic reticulum] + UDP [endoplasmic reticulum] | several | - | - | -
(No35) | pmet_HMR_0765 [endoplasmic reticulum] + 5.46162e-08 prot_Q6P4F1 [extracellular] -> LacCer pool [endoplasmic reticulum] + UDP [endoplasmic reticulum] | several | - | - | -
(No36) | pmet_HMR_0765 [endoplasmic reticulum] + 5.46162e-08 prot_Q67FW5 [extracellular] -> LacCer pool [endoplasmic reticulum] + UDP [endoplasmic reticulum] | several | - | - | -
(No37) | pmet_HMR_0765 [endoplasmic reticulum] + 0.00156937 prot_Q9C0J1 [extracellular] -> LacCer pool [endoplasmic reticulum] + UDP [endoplasmic reticulum] | several | - | - | -
(No38) | pmet_HMR_0765 [endoplasmic reticulum] + 5.46162e-08 prot_Q9BYG0 [extracellular] -> LacCer pool [endoplasmic reticulum] + UDP [endoplasmic reticulum] | several | - | - | -
(No39) | pmet_HMR_0765 [endoplasmic reticulum] + 0.00156937 prot_Q9Y2A9 [extracellular] -> LacCer pool [endoplasmic reticulum] + UDP [endoplasmic reticulum] | several | - | - | -
(No40) | pmet_HMR_0765 [endoplasmic reticulum] + 5.46162e-08 prot_Q11130 [extracellular] -> LacCer pool [endoplasmic reticulum] + UDP [endoplasmic reticulum] | several | - | - | -
(No41) | pmet_HMR_0765 [endoplasmic reticulum] + 5.46162e-08 prot_Q76KP1 [extracellular] -> LacCer pool [endoplasmic reticulum] + UDP [endoplasmic reticulum] | several | - | - | -
(No42) | pmet_HMR_0765 [endoplasmic reticulum] + 5.46162e-08 prot_Q9Y2C3 [extracellular] -> LacCer pool [endoplasmic reticulum] + UDP [endoplasmic reticulum] | several | - | - | -
(No43) | pmet_HMR_0765 [endoplasmic reticulum] + 5.46162e-08 prot_Q6Y288 [extracellular] -> LacCer pool [endoplasmic reticulum] + UDP [endoplasmic reticulum] | several | - | - | -
(No44) | pmet_HMR_0765 [endoplasmic reticulum] + 5.46162e-08 prot_Q6GMV1 [extracellular] -> LacCer pool [endoplasmic reticulum] + UDP [endoplasmic reticulum] | several | - | - | -
(No45) | pmet_HMR_0765 [endoplasmic reticulum] + 5.46162e-08 prot_P22083 [extracellular] -> LacCer pool [endoplasmic reticulum] + UDP [endoplasmic reticulum] | several | - | - | -
(No46) | pmet_HMR_0765 [endoplasmic reticulum] + 5.46162e-08 prot_Q495W5 [extracellular] -> LacCer pool [endoplasmic reticulum] + UDP [endoplasmic reticulum] | several | - | - | -
(No47) | 5.46162e-08 prot_Q6ZMB0 [extracellular] + pmet_HMR_0765 [endoplasmic reticulum] -> LacCer pool [endoplasmic reticulum] + UDP [endoplasmic reticulum] | several | - | - | -
(No48) | pmet_HMR_0765 [endoplasmic reticulum] + 5.46162e-08 prot_Q7Z4J2 [extracellular] -> LacCer pool [endoplasmic reticulum] + UDP [endoplasmic reticulum] | several | - | - | -
(No49) | pmet_HMR_0765 [endoplasmic reticulum] + 5.46162e-08 prot_A6NG13 [extracellular] -> LacCer pool [endoplasmic reticulum] + UDP [endoplasmic reticulum] | several | - | - | -
(No50) | pmet_HMR_0765 [endoplasmic reticulum] + 5.46162e-08 prot_Q6UX72 [extracellular] -> LacCer pool [endoplasmic reticulum] + UDP [endoplasmic reticulum] | several | - | - | -
(No51) | pmet_HMR_0765 [endoplasmic reticulum] + 5.46162e-08 prot_C9J202 [extracellular] -> LacCer pool [endoplasmic reticulum] + UDP [endoplasmic reticulum] | several | - | - | -
(No1) | 7.84683e-07 prot_O14494 [extracellular] + pmet_HMR_0767 [cytosol] -> ceramide pool [cytosol] + Pi [cytosol] | several | - | - | -
(No2) | 7.84683e-07 prot_Q92539 [extracellular] + pmet_HMR_0767 [cytosol] -> ceramide pool [cytosol] + Pi [cytosol] | several | - | - | -
(No3) | pmet_HMR_0767 [cytosol] + 7.84683e-07 prot_Q96GM1 [extracellular] -> ceramide pool [cytosol] + Pi [cytosol] | several | - | - | -
(No4) | pmet_HMR_0767 [cytosol] + 7.84683e-07 prot_Q7Z2D5 [extracellular] -> ceramide pool [cytosol] + Pi [cytosol] | several | - | - | -
(No5) | pmet_HMR_0767 [cytosol] + 7.84683e-07 prot_Q6T4P5 [extracellular] -> ceramide pool [cytosol] + Pi [cytosol] | several | - | - | -
(No6) | 7.84683e-07 prot_Q9BQK8 [extracellular] + pmet_HMR_0767 [cytosol] -> ceramide pool [cytosol] + Pi [cytosol] | several | - | - | -
(No7) | 7.84683e-07 prot_Q14693 [extracellular] + pmet_HMR_0767 [cytosol] -> ceramide pool [cytosol] + Pi [cytosol] | several | - | - | -
(No8) | 7.84683e-07 prot_O43688 [extracellular] + pmet_HMR_0767 [cytosol] -> ceramide pool [cytosol] + Pi [cytosol] | several | - | - | -
(No9) | pmet_HMR_0767 [cytosol] + 7.84683e-07 prot_Q8NEB5 [extracellular] -> ceramide pool [cytosol] + Pi [cytosol] | several | - | - | -
(No10) | 7.84683e-07 prot_O14495 [extracellular] + pmet_HMR_0767 [cytosol] -> ceramide pool [cytosol] + Pi [cytosol] | several | - | - | -
(No11) | pmet_HMR_0767 [cytosol] + 7.84683e-07 prot_Q5VZY2 [extracellular] -> ceramide pool [cytosol] + Pi [cytosol] | several | - | - | -
(No1) | 6.00038e-06 prot_Q9NRA0 [extracellular] + pmet_HMR_0773 [cytosol] -> ADP [cytosol] + sphingosine-1-phosphate [cytosol] | several | - | - | -
(No1) | sphingosine-1-phosphate [cytosol] + 2.17014e-06 prot_O95470 [extracellular] -> ethanolamine-phosphate [cytosol] + hexadecenal [cytosol] | several | - | - | -
(No1) | ethanolamine-phosphate [cytosol] + hexadecanal [cytosol] + 2.17014e-06 prot_O95470 [extracellular] -> sphinganine-1-phosphate [cytosol] | several | - | - | -
(No1) | ethanolamine-phosphate [cytosol] + H2O [cytosol] + 0.00135899 prot_Q8TBG4 [extracellular] -> acetaldehyde [cytosol] + NH3 [cytosol] + Pi [cytosol] | several | - | - | -
(No1) | ethanolamine-phosphate [cytosol] + H2O [cytosol] + 0.000122369 prot_Q8TCT1 [extracellular] -> ethanolamine [cytosol] + Pi [cytosol] | several | - | - | -
(No1) | ethanolamine-phosphate [cytosol] + SAM [cytosol] + 0.00380518 prot_Q02318 [extracellular] -> N-methylethanolamine-phosphate [cytosol] + SAH [cytosol] | several | - | - | -
(No1) | N-methylethanolamine-phosphate [cytosol] + SAM [cytosol] + 0.00380518 prot_Q02318 [extracellular] -> phosphodimethylethanolamine [cytosol] + SAH [cytosol] | several | - | - | -
(No1) | H+ [cytosol] + phosphodimethylethanolamine [cytosol] + SAM [cytosol] + 0.00380518 prot_Q02318 [extracellular] -> phosphocholine [cytosol] + SAH [cytosol] | several | - | - | -
(No1) | H2O [cytosol] + phosphocholine [cytosol] + 0.000140292 prot_Q8TCT1 [extracellular] -> choline [cytosol] + Pi [cytosol] | several | - | - | -
(No2) | 6.00038e-06 prot_P09246 [extracellular] + pmet_HMR_0773 [cytosol] -> ADP [cytosol] + sphingosine-1-phosphate [cytosol] | several | - | - | -
(No3) | 6.00038e-06 prot_Q9NYA1 [extracellular] + pmet_HMR_0773 [cytosol] -> ADP [cytosol] + sphingosine-1-phosphate [cytosol] | several | - | - | -
(No1) | 7.84683e-07 prot_O14494 [extracellular] + pmet_HMR_0775 [cytosol] -> Pi [cytosol] + sphingosine [cytosol] | several | - | - | -
(No2) | 7.84683e-07 prot_Q92539 [extracellular] + pmet_HMR_0775 [cytosol] -> Pi [cytosol] + sphingosine [cytosol] | several | - | - | -
(No3) | 7.84683e-07 prot_Q14693 [extracellular] + pmet_HMR_0775 [cytosol] -> Pi [cytosol] + sphingosine [cytosol] | several | - | - | -
(No4) | 7.84683e-07 prot_Q9BQK8 [extracellular] + pmet_HMR_0775 [cytosol] -> Pi [cytosol] + sphingosine [cytosol] | several | - | - | -
(No5) | 7.84683e-07 prot_O43688 [extracellular] + pmet_HMR_0775 [cytosol] -> Pi [cytosol] + sphingosine [cytosol] | several | - | - | -
(No6) | 7.84683e-07 prot_O14495 [extracellular] + pmet_HMR_0775 [cytosol] -> Pi [cytosol] + sphingosine [cytosol] | several | - | - | -
(No1) | pmet_HMR_0795 [cytosol] + 6.19302e-07 prot_Q9NY59 [extracellular] -> ceramide pool [cytosol] + phosphocholine [cytosol] | several | - | - | -
(No2) | pmet_HMR_0795 [cytosol] + 6.19302e-07 prot_O60906 [extracellular] -> ceramide pool [cytosol] + phosphocholine [cytosol] | several | - | - | -
(No3) | pmet_HMR_0795 [cytosol] + 6.19302e-07 prot_Q9NXE4 [extracellular] -> ceramide pool [cytosol] + phosphocholine [cytosol] | several | - | - | -
(No4) | pmet_HMR_0795 [cytosol] + 6.19302e-07 prot_P17405 [extracellular] -> ceramide pool [cytosol] + phosphocholine [cytosol] | several | - | - | -
(No5) | pmet_HMR_0795 [cytosol] + 6.19302e-07 prot_Q6UWV6 [extracellular] -> ceramide pool [cytosol] + phosphocholine [cytosol] | several | - | - | -
(No1) | glucosylceramide pool [Golgi apparatus] + UDP-galactose [Golgi apparatus] + 0.00156937 prot_Q9Y2A9 [extracellular] -> LacCer pool [Golgi apparatus] + UDP [Golgi apparatus] | several | - | - | -
(No1) | LacCer pool [Golgi apparatus] + UDP-galactose [Golgi apparatus] + 0.0404334 prot_Q9NPC4 [extracellular] -> globotriaosylceramide [Golgi apparatus] + UDP [Golgi apparatus] | several | - | - | -
(No1) | globotriaosylceramide [Golgi apparatus] + UDP-N-acetyl-D-galactosamine [Golgi apparatus] + 8.00512e-05 prot_O75752 [extracellular] -> globoside [Golgi apparatus] + UDP [Golgi apparatus] | several | - | - | -
(No1) | globoside [Golgi apparatus] + UDP-galactose [Golgi apparatus] + 5.46162e-08 prot_Q9Y2C3 [extracellular] -> galactosylgloboside [Golgi apparatus] + H+ [Golgi apparatus] + UDP [Golgi apparatus] | several | - | - | -
(No1) | galactosylgloboside [Golgi apparatus] + UDP-N-acetylglucosamine [Golgi apparatus] + 0.00156937 prot_Q9Y2A9 [extracellular] -> glcnac-gal-globoside [Golgi apparatus] + H+ [Golgi apparatus] + UDP [Golgi apparatus] | several | - | - | -
(No1) | glcnac-gal-globoside [Golgi apparatus] + UDP-galactose [Golgi apparatus] + 0.00156937 prot_Q9Y2A9 [extracellular] -> gal-glcnac-gal-globoside [Golgi apparatus] + UDP [Golgi apparatus] | several | - | - | -
(No1) | globoside [Golgi apparatus] + N-acetylgalactosamine [Golgi apparatus] + 0.00156937 prot_Q9Y2A9 [extracellular] -> beta-GalNAc-globoside [Golgi apparatus] + H2O [Golgi apparatus] | several | - | - | -
(No1) | globoside [Golgi apparatus] + UDP-N-acetyl-D-galactosamine [Golgi apparatus] + 8.00512e-05 prot_Q8N5D6 [extracellular] -> alpha-GalNAc-globoside [Golgi apparatus] + UDP [Golgi apparatus] | several | - | - | -
(No1) | globotriaosylceramide [Golgi apparatus] + UDP-galactose [Golgi apparatus] + 0.00156937 prot_Q9Y2A9 [extracellular] -> galthcrm heparan sulfate [Golgi apparatus] + UDP [Golgi apparatus] | several | - | - | -
(No1) | galthcrm heparan sulfate [Golgi apparatus] + UDP-galactose [Golgi apparatus] + 0.00156937 prot_Q9Y2A9 [extracellular] -> galgalthcrm heparan sulfate [Golgi apparatus] + UDP [Golgi apparatus] | several | - | - | -
(No1) | galgalthcrm heparan sulfate [Golgi apparatus] + UDP-galactose [Golgi apparatus] + 0.00156937 prot_Q9Y2A9 [extracellular] -> galgalgalthcrm heparan sulfate [Golgi apparatus] + UDP [Golgi apparatus] | several | - | - | -
(No1) | LacCer pool [Golgi apparatus] + UDP-N-acetyl-D-galactosamine [Golgi apparatus] + 3.04181e-08 prot_Q00973 [extracellular] -> GA2 [Golgi apparatus] + UDP [Golgi apparatus] | several | - | - | -
(No1) | GA2 [Golgi apparatus] + UDP-galactose [Golgi apparatus] + 5.46162e-08 prot_O96024 [extracellular] -> GA1 [Golgi apparatus] + UDP [Golgi apparatus] | several | - | - | -
(No1) | CMP-N-acetylneuraminate [Golgi apparatus] + GA2 [Golgi apparatus] + 8.68056e-06 prot_Q9UJ37 [extracellular] -> CMP [Golgi apparatus] + GM2alpha [Golgi apparatus] | several | - | - | -
(No1) | GM2alpha [Golgi apparatus] + UDP-galactose [Golgi apparatus] + 0.00156937 prot_Q9Y2A9 [extracellular] -> GM1alpha [Golgi apparatus] + UDP [Golgi apparatus] | several | - | - | -
(No1) | CMP-N-acetylneuraminate [Golgi apparatus] + GM1alpha [Golgi apparatus] + 8.68056e-06 prot_Q9UJ37 [extracellular] -> CMP [Golgi apparatus] + GD1beta [Golgi apparatus] | several | - | - | -
(No1) | CMP-N-acetylneuraminate [Golgi apparatus] + LacCer pool [Golgi apparatus] + 8.68056e-06 prot_Q9UNP4 [extracellular] -> CMP [Golgi apparatus] + GM3 [Golgi apparatus] | several | - | - | -
(No1) | CMP-N-acetylneuraminate [Golgi apparatus] + GM3 [Golgi apparatus] + 0.0160333 prot_Q92185 [extracellular] -> CMP [Golgi apparatus] + GD3 [Golgi apparatus] | several | - | - | -
(No1) | CMP-N-acetylneuraminate [Golgi apparatus] + GD3 [Golgi apparatus] + 8.68056e-06 prot_O15466 [extracellular] -> CMP [Golgi apparatus] + GT3 [Golgi apparatus] | several | - | - | -
(No1) | GT3 [Golgi apparatus] + UDP-N-acetyl-D-galactosamine [Golgi apparatus] + 3.04181e-08 prot_Q00973 [extracellular] -> GT2 [Golgi apparatus] + UDP [Golgi apparatus] | several | - | - | -
(No1) | GT2 [Golgi apparatus] + UDP-galactose [Golgi apparatus] + 5.46162e-08 prot_O96024 [extracellular] -> GT1c [Golgi apparatus] + UDP [Golgi apparatus] | several | - | - | -
(No1) | CMP-N-acetylneuraminate [Golgi apparatus] + GT1c [Golgi apparatus] + 8.68056e-06 prot_Q9UJ37 [extracellular] -> CMP [Golgi apparatus] + GQ1c [Golgi apparatus] | several | - | - | -
(No1) | CMP-N-acetylneuraminate [Golgi apparatus] + GQ1c [Golgi apparatus] + 8.68056e-06 prot_Q9UJ37 [extracellular] -> CMP [Golgi apparatus] + GP1c [Golgi apparatus] | several | - | - | -
(No1) | CMP-N-acetylneuraminate [Golgi apparatus] + GQ1c [Golgi apparatus] + 8.68056e-06 prot_O15466 [extracellular] -> CMP [Golgi apparatus] + GP1calpha [Golgi apparatus] | several | - | - | -
(No1) | GD3 [Golgi apparatus] + UDP-N-acetyl-D-galactosamine [Golgi apparatus] + 3.04181e-08 prot_Q00973 [extracellular] -> GD2 [Golgi apparatus] + UDP [Golgi apparatus] | several | - | - | -
(No1) | GD2 [Golgi apparatus] + UDP-galactose [Golgi apparatus] + 5.46162e-08 prot_O96024 [extracellular] -> GD1b [Golgi apparatus] + UDP [Golgi apparatus] | several | - | - | -
(No1) | GM3 [Golgi apparatus] + UDP-N-acetyl-D-galactosamine [Golgi apparatus] + 3.04181e-08 prot_Q00973 [extracellular] -> GM2 [Golgi apparatus] + UDP [Golgi apparatus] | several | - | - | -
(No1) | GM2 [Golgi apparatus] + UDP-galactose [Golgi apparatus] + 5.46162e-08 prot_O96024 [extracellular] -> GM1 [Golgi apparatus] + UDP [Golgi apparatus] | several | - | - | -
(No1) | LacCer pool [Golgi apparatus] + UDP-N-acetylglucosamine [Golgi apparatus] + 0.000298686 prot_Q9BYG0 [extracellular] -> lc3Cer [Golgi apparatus] + UDP [Golgi apparatus] | several | - | - | -
(No1) | lc3Cer [Golgi apparatus] + UDP-galactose [Golgi apparatus] + 5.46162e-08 prot_Q9Y2C3 [extracellular] -> lc4Cer [Golgi apparatus] + UDP [Golgi apparatus] | several | - | - | -
(No1) | lc3Cer [Golgi apparatus] + UDP-galactose [Golgi apparatus] + 0.00156937 prot_Q9Y2A9 [extracellular] -> lactoneotetraosylceramide [Golgi apparatus] + UDP [Golgi apparatus] | several | - | - | -
(No1) | lactoneotetraosylceramide [Golgi apparatus] + UDP-N-acetylglucosamine [Golgi apparatus] + 0.00156937 prot_Q9NY97 [extracellular] -> nLc5Cer [Golgi apparatus] + UDP [Golgi apparatus] | several | - | - | -
(No1) | nLc5Cer [Golgi apparatus] + UDP-galactose [Golgi apparatus] + 0.00156937 prot_Q9Y2A9 [extracellular] -> nLc6Cer [cytosol] + UDP [Golgi apparatus] | several | - | - | -
(No1) | GDP-L-fucose [Golgi apparatus] + lactoneotetraosylceramide [Golgi apparatus] + 0.0396825 prot_Q9Y231 [extracellular] -> GDP [Golgi apparatus] + lacto-N-fucopentaosyl-III-ceramide [Golgi apparatus] | several | - | - | -
(No1) | CMP-N-acetylneuraminate [Golgi apparatus] + lactoneotetraosylceramide [Golgi apparatus] + 8.68056e-06 prot_Q9Y274 [extracellular] -> CMP [Golgi apparatus] + sialyl-3-paragloboside [Golgi apparatus] | several | - | - | -
(No1) | GDP-L-fucose [Golgi apparatus] + sialyl-3-paragloboside [Golgi apparatus] + 0.0396825 prot_Q9Y231 [extracellular] -> GDP [Golgi apparatus] + IV3NeuAc,III3Fuc-nLc4Cer [Golgi apparatus] | several | - | - | -
(No1) | CMP-N-acetylneuraminate [Golgi apparatus] + sialyl-3-paragloboside [Golgi apparatus] + 8.68056e-06 prot_O15466 [extracellular] -> 3,8-LD1 [Golgi apparatus] + CMP [Golgi apparatus] | several | - | - | -
(No1) | 8.68056e-06 prot_Q11201 [extracellular] + pmet_HMR_8155 [Golgi apparatus] -> CMP [Golgi apparatus] + sialyl-galactosylgloboside [Golgi apparatus] | several | - | - | -
(No1) | CMP-N-acetylneuraminate [Golgi apparatus] + sialyl-galactosylgloboside [Golgi apparatus] + 8.68056e-06 prot_Q9UJ37 [extracellular] -> CMP [Golgi apparatus] + sialyl(1,3)-sialyl(2,6)-galactosylgloboside [Golgi apparatus] | several | - | - | -
(No1) | CMP-N-acetylneuraminate [Golgi apparatus] + sialyl-galactosylgloboside [Golgi apparatus] + 8.68056e-06 prot_Q9UJ37 [extracellular] -> CMP [Golgi apparatus] + sialyl(2,3)-sialyl(2,6)-galactosylgloboside [Golgi apparatus] | several | - | - | -
(No1) | CMP-N-acetylneuraminate [Golgi apparatus] + sialyl-galactosylgloboside [Golgi apparatus] + 0.0160333 prot_Q92185 [extracellular] -> CMP [Golgi apparatus] + disialylgalactosylgloboside [Golgi apparatus] | several | - | - | -
(No2) | 8.68056e-06 prot_Q11206 [extracellular] + pmet_HMR_8155 [Golgi apparatus] -> CMP [Golgi apparatus] + sialyl-galactosylgloboside [Golgi apparatus] | several | - | - | -
(No3) | 8.68056e-06 prot_Q16842 [extracellular] + pmet_HMR_8155 [Golgi apparatus] -> CMP [Golgi apparatus] + sialyl-galactosylgloboside [Golgi apparatus] | several | - | - | -
(No1) | 8.68056e-06 prot_Q11201 [extracellular] + pmet_HMR_8167 [Golgi apparatus] -> CMP [Golgi apparatus] + GM1b [Golgi apparatus] | several | - | - | -
(No1) | CMP-N-acetylneuraminate [Golgi apparatus] + GM1b [Golgi apparatus] + 8.68056e-06 prot_O15466 [extracellular] -> CMP [Golgi apparatus] + GD1c [Golgi apparatus] | several | - | - | -
(No2) | 8.68056e-06 prot_Q11206 [extracellular] + pmet_HMR_8167 [Golgi apparatus] -> CMP [Golgi apparatus] + GM1b [Golgi apparatus] | several | - | - | -
(No3) | 8.68056e-06 prot_Q16842 [extracellular] + pmet_HMR_8167 [Golgi apparatus] -> CMP [Golgi apparatus] + GM1b [Golgi apparatus] | several | - | - | -
(No1) | pmet_HMR_8168 [Golgi apparatus] + 8.68056e-06 prot_Q9BVH7 [extracellular] -> CMP [Golgi apparatus] + GD1alpha [Golgi apparatus] | several | - | - | -
(No1) | CMP-N-acetylneuraminate [Golgi apparatus] + GD1alpha [Golgi apparatus] + 8.68056e-06 prot_Q9UJ37 [extracellular] -> CMP [Golgi apparatus] + GT1aalpha [Golgi apparatus] | several | - | - | -
(No1) | CMP-N-acetylneuraminate [Golgi apparatus] + GT1aalpha [Golgi apparatus] + 8.68056e-06 prot_Q9UJ37 [extracellular] -> CMP [Golgi apparatus] + GQ1balpha [Golgi apparatus] | several | - | - | -
(No2) | pmet_HMR_8168 [Golgi apparatus] + 8.68056e-06 prot_Q9H4F1 [extracellular] -> CMP [Golgi apparatus] + GD1alpha [Golgi apparatus] | several | - | - | -
(No3) | pmet_HMR_8168 [Golgi apparatus] + 8.68056e-06 prot_Q969X2 [extracellular] -> CMP [Golgi apparatus] + GD1alpha [Golgi apparatus] | several | - | - | -
(No4) | pmet_HMR_8168 [Golgi apparatus] + 8.68056e-06 prot_Q8NDV1 [extracellular] -> CMP [Golgi apparatus] + GD1alpha [Golgi apparatus] | several | - | - | -
(No1) | 8.68056e-06 prot_Q11201 [extracellular] + pmet_HMR_8188 [Golgi apparatus] -> CMP [Golgi apparatus] + GD1a [Golgi apparatus] | several | - | - | -
(No1) | CMP-N-acetylneuraminate [Golgi apparatus] + GD1a [Golgi apparatus] + 8.68056e-06 prot_Q969X2 [extracellular] -> CMP [Golgi apparatus] + GT1aalpha [Golgi apparatus] | several | - | - | -
(No1) | CMP-N-acetylneuraminate [Golgi apparatus] + GD1a [Golgi apparatus] + 8.68056e-06 prot_O15466 [extracellular] -> CMP [Golgi apparatus] + GT1a [Golgi apparatus] | several | - | - | -
(No2) | 8.68056e-06 prot_Q11206 [extracellular] + pmet_HMR_8188 [Golgi apparatus] -> CMP [Golgi apparatus] + GD1a [Golgi apparatus] | several | - | - | -
(No3) | 8.68056e-06 prot_Q16842 [extracellular] + pmet_HMR_8188 [Golgi apparatus] -> CMP [Golgi apparatus] + GD1a [Golgi apparatus] | several | - | - | -
(No1) | 8.68056e-06 prot_Q11201 [extracellular] + pmet_HMR_8189 [Golgi apparatus] -> CMP [Golgi apparatus] + GT1b [Golgi apparatus] | several | - | - | -
(No1) | CMP-N-acetylneuraminate [Golgi apparatus] + GT1b [Golgi apparatus] + 8.68056e-06 prot_Q969X2 [extracellular] -> CMP [Golgi apparatus] + GQ1balpha [Golgi apparatus] | several | - | - | -
(No1) | CMP-N-acetylneuraminate [Golgi apparatus] + GT1b [Golgi apparatus] + 8.68056e-06 prot_O15466 [extracellular] -> CMP [Golgi apparatus] + GQ1b [Golgi apparatus] | several | - | - | -
(No2) | 8.68056e-06 prot_Q11206 [extracellular] + pmet_HMR_8189 [Golgi apparatus] -> CMP [Golgi apparatus] + GT1b [Golgi apparatus] | several | - | - | -
(No3) | 8.68056e-06 prot_Q16842 [extracellular] + pmet_HMR_8189 [Golgi apparatus] -> CMP [Golgi apparatus] + GT1b [Golgi apparatus] | several | - | - | -
(No1) | alpha-GalNAc-globoside [lysosome] + UDP [lysosome] + 1.70416e-05 prot_P17050 [extracellular] -> globoside [lysosome] + UDP-N-acetyl-D-galactosamine [lysosome] | several | - | - | -
(No1) | globotriaosylceramide [lysosome] + UDP-N-acetyl-D-galactosamine [lysosome] + 8.00512e-05 prot_O75752 [extracellular] -> globoside [lysosome] + UDP [lysosome] | several | - | - | -
(No1) | H2O [lysosome] + sulfatide galactocerebroside [lysosome] + 1.15741e-06 prot_P15289 [extracellular] -> D-galactosyl-N-acylsphingosine [lysosome] + sulfate [lysosome] | several | - | - | -
(No1) | D-galactosyl-N-acylsphingosine [lysosome] + H2O [lysosome] + 0.000182749 prot_P54803 [extracellular] -> ceramide pool [lysosome] + galactose [lysosome] | several | - | - | -
(No1) | ceramide pool [lysosome] + H2O [lysosome] + 3.04664e-05 prot_Q13510 [extracellular] -> fatty acid-LD-TG1 pool [lysosome] + sphingosine [lysosome] | several | - | - | -
(No1) | D-galactosyl-N-acylsphingosine [lysosome] + PAPS [lysosome] + 415.11 prot_Q99999 [extracellular] -> PAP [lysosome] + sulfatide [lysosome] | several | - | - | -
(No1) | D-galactosyl-N-acylsphingosine [lysosome] + H2O [lysosome] + 0.000182749 prot_P54803 [extracellular] -> ceramide pool [lysosome] + glucose [lysosome] | several | - | - | -
(No1) | digalactosylceramide [lysosome] + H2O [lysosome] + 2.77778e-11 prot_Q9UHE5 [extracellular] -> D-galactosyl-N-acylsphingosine [lysosome] + galactose [lysosome] | several | - | - | -
(No1) | pmet_HMR_8221 [Golgi apparatus] + 0.0396825 prot_P19526 [extracellular] -> fucosyl-galactosylgloboside [Golgi apparatus] + GDP [Golgi apparatus] | several | - | - | -
(No2) | pmet_HMR_8221 [Golgi apparatus] + 0.0396825 prot_Q10981 [extracellular] -> fucosyl-galactosylgloboside [Golgi apparatus] + GDP [Golgi apparatus] | several | - | - | -
(No1) | H2O [endoplasmic reticulum] + sphinganine-1-phosphate [endoplasmic reticulum] + 2.86074e-07 prot_Q9BX95 [extracellular] -> Pi [endoplasmic reticulum] + sphinganine [endoplasmic reticulum] | several | - | - | -
(No1) | H2O [endoplasmic reticulum] + sphingosine-1-phosphate [endoplasmic reticulum] + 2.86074e-07 prot_Q9BX95 [extracellular] -> Pi [endoplasmic reticulum] + sphingosine [endoplasmic reticulum] | several | - | - | -
(No1) | sphinganine-1-phosphate [endoplasmic reticulum] + 2.17014e-06 prot_O95470 [extracellular] -> ethanolamine-phosphate [endoplasmic reticulum] + hexadecanal [endoplasmic reticulum] | several | - | - | -
(No1) | H2O [endoplasmic reticulum] + sphingosine-1-phosphate [endoplasmic reticulum] + 2.17014e-06 prot_O95470 [extracellular] -> ethanolamine-phosphate [endoplasmic reticulum] + palmitate [endoplasmic reticulum] | several | - | - | -
(No1) | 6.19302e-07 prot_Q9NY59 [extracellular] + pmet_HMR_8246 [cytosol] -> phosphocholine [cytosol] + sphingosine [cytosol] | several | - | - | -
(No2) | 6.19302e-07 prot_O60906 [extracellular] + pmet_HMR_8246 [cytosol] -> phosphocholine [cytosol] + sphingosine [cytosol] | several | - | - | -
(No3) | 6.19302e-07 prot_Q9NXE4 [extracellular] + pmet_HMR_8246 [cytosol] -> phosphocholine [cytosol] + sphingosine [cytosol] | several | - | - | -
(No4) | 6.19302e-07 prot_P17405 [extracellular] + pmet_HMR_8246 [cytosol] -> phosphocholine [cytosol] + sphingosine [cytosol] | several | - | - | -
(No5) | 6.19302e-07 prot_Q6UWV6 [extracellular] + pmet_HMR_8246 [cytosol] -> phosphocholine [cytosol] + sphingosine [cytosol] | several | - | - | -
(No1) | 0.000111111 prot_P15121 [extracellular] + pmet_HMR_0453 [cytosol] -> glycerol [cytosol] + NADP+ [cytosol] | several | - | - | -
(No2) | 5.34188e-06 prot_P14550 [extracellular] + pmet_HMR_0453 [cytosol] -> glycerol [cytosol] + NADP+ [cytosol] | several | - | - | -
(No3) | 5.77741e-08 prot_P28332 [extracellular] + pmet_HMR_0453 [cytosol] -> glycerol [cytosol] + NADP+ [cytosol] | several | - | - | -
(No4) | 5.77741e-08 prot_P07327 [extracellular] + pmet_HMR_0453 [cytosol] -> glycerol [cytosol] + NADP+ [cytosol] | several | - | - | -
(No5) | 5.77741e-08 prot_P40394 [extracellular] + pmet_HMR_0453 [cytosol] -> glycerol [cytosol] + NADP+ [cytosol] | several | - | - | -
(No6) | 5.77741e-08 prot_P00325 [extracellular] + pmet_HMR_0453 [cytosol] -> glycerol [cytosol] + NADP+ [cytosol] | several | - | - | -
(No7) | 5.77741e-08 prot_P11766 [extracellular] + pmet_HMR_0453 [cytosol] -> glycerol [cytosol] + NADP+ [cytosol] | several | - | - | -
(No8) | 1.55183e-06 prot_O60218 [extracellular] + pmet_HMR_0453 [cytosol] -> glycerol [cytosol] + NADP+ [cytosol] | several | - | - | -
(No9) | 5.77741e-08 prot_P08319 [extracellular] + pmet_HMR_0453 [cytosol] -> glycerol [cytosol] + NADP+ [cytosol] | several | - | - | -
(No10) | 5.77741e-08 prot_P00326 [extracellular] + pmet_HMR_0453 [cytosol] -> glycerol [cytosol] + NADP+ [cytosol] | several | - | - | -
(No1) | 7.93651e-05 prot_P51648 [extracellular] + pmet_HMR_0456 [cytosol] -> glycerate [cytosol] + H+ [cytosol] + NADH [cytosol] | several | - | - | -
(No2) | 7.93651e-05 prot_P05091 [extracellular] + pmet_HMR_0456 [cytosol] -> glycerate [cytosol] + H+ [cytosol] + NADH [cytosol] | several | - | - | -
(No3) | 7.93651e-05 prot_P30837 [extracellular] + pmet_HMR_0456 [cytosol] -> glycerate [cytosol] + H+ [cytosol] + NADH [cytosol] | several | - | - | -
(No4) | 7.93651e-05 prot_P49189 [extracellular] + pmet_HMR_0456 [cytosol] -> glycerate [cytosol] + H+ [cytosol] + NADH [cytosol] | several | - | - | -
(No5) | 7.93651e-05 prot_P49419 [extracellular] + pmet_HMR_0456 [cytosol] -> glycerate [cytosol] + H+ [cytosol] + NADH [cytosol] | several | - | - | -
(No1) | 0.000111111 prot_P15121 [extracellular] + pmet_HMR_0458 [mitochondria] -> glyceraldehyde [mitochondria] + H+ [mitochondria] + NADPH [mitochondria] | several | - | - | -
(No2) | 0.00981547 prot_P14550 [extracellular] + pmet_HMR_0458 [mitochondria] -> glyceraldehyde [mitochondria] + H+ [mitochondria] + NADPH [mitochondria] | several | - | - | -
(No3) | 9.812e-07 prot_P28332 [extracellular] + pmet_HMR_0458 [mitochondria] -> glyceraldehyde [mitochondria] + H+ [mitochondria] + NADPH [mitochondria] | several | - | - | -
(No4) | 9.812e-07 prot_P07327 [extracellular] + pmet_HMR_0458 [mitochondria] -> glyceraldehyde [mitochondria] + H+ [mitochondria] + NADPH [mitochondria] | several | - | - | -
(No5) | 9.812e-07 prot_P40394 [extracellular] + pmet_HMR_0458 [mitochondria] -> glyceraldehyde [mitochondria] + H+ [mitochondria] + NADPH [mitochondria] | several | - | - | -
(No6) | 9.812e-07 prot_P00325 [extracellular] + pmet_HMR_0458 [mitochondria] -> glyceraldehyde [mitochondria] + H+ [mitochondria] + NADPH [mitochondria] | several | - | - | -
(No7) | 9.812e-07 prot_P11766 [extracellular] + pmet_HMR_0458 [mitochondria] -> glyceraldehyde [mitochondria] + H+ [mitochondria] + NADPH [mitochondria] | several | - | - | -
(No8) | 1.10668e-06 prot_O60218 [extracellular] + pmet_HMR_0458 [mitochondria] -> glyceraldehyde [mitochondria] + H+ [mitochondria] + NADPH [mitochondria] | several | - | - | -
(No9) | 9.812e-07 prot_P08319 [extracellular] + pmet_HMR_0458 [mitochondria] -> glyceraldehyde [mitochondria] + H+ [mitochondria] + NADPH [mitochondria] | several | - | - | -
(No10) | 9.812e-07 prot_P00326 [extracellular] + pmet_HMR_0458 [mitochondria] -> glyceraldehyde [mitochondria] + H+ [mitochondria] + NADPH [mitochondria] | several | - | - | -
(No1) | 7.93651e-05 prot_P51648 [extracellular] + pmet_HMR_0459 [mitochondria] -> glycerate [mitochondria] + H+ [mitochondria] + NADH [mitochondria] | several | - | - | -
(No1) | ATP [mitochondria] + glycerate [mitochondria] + 7.93651e-07 prot_Q8IVS8 [extracellular] -> 3-phospho-D-glycerate [mitochondria] + ADP [mitochondria] | several | - | - | -
(No2) | 7.93651e-05 prot_P05091 [extracellular] + pmet_HMR_0459 [mitochondria] -> glycerate [mitochondria] + H+ [mitochondria] + NADH [mitochondria] | several | - | - | -
(No3) | 7.93651e-05 prot_P30837 [extracellular] + pmet_HMR_0459 [mitochondria] -> glycerate [mitochondria] + H+ [mitochondria] + NADH [mitochondria] | several | - | - | -
(No4) | 7.93651e-05 prot_P49189 [extracellular] + pmet_HMR_0459 [mitochondria] -> glycerate [mitochondria] + H+ [mitochondria] + NADH [mitochondria] | several | - | - | -
(No5) | 7.93651e-05 prot_P49419 [extracellular] + pmet_HMR_0459 [mitochondria] -> glycerate [mitochondria] + H+ [mitochondria] + NADH [mitochondria] | several | - | - | -
(No1) | pmet_HMR_0463 [endoplasmic reticulum] + 1.32749e-08 prot_O15496 [extracellular] -> 2-lysolecithin pool [endoplasmic reticulum] + fatty acid-LD-PC pool [endoplasmic reticulum] | several | - | - | -
(No2) | pmet_HMR_0463 [endoplasmic reticulum] + 1.32749e-08 prot_Q9NZ20 [extracellular] -> 2-lysolecithin pool [endoplasmic reticulum] + fatty acid-LD-PC pool [endoplasmic reticulum] | several | - | - | -
(No3) | pmet_HMR_0463 [endoplasmic reticulum] + 1.32749e-08 prot_Q9UP65 [extracellular] -> 2-lysolecithin pool [endoplasmic reticulum] + fatty acid-LD-PC pool [endoplasmic reticulum] | several | - | - | -
(No4) | pmet_HMR_0463 [endoplasmic reticulum] + 1.32749e-08 prot_P47712 [extracellular] -> 2-lysolecithin pool [endoplasmic reticulum] + fatty acid-LD-PC pool [endoplasmic reticulum] | several | - | - | -
(No5) | pmet_HMR_0463 [endoplasmic reticulum] + 1.32749e-08 prot_Q9UNK4 [extracellular] -> 2-lysolecithin pool [endoplasmic reticulum] + fatty acid-LD-PC pool [endoplasmic reticulum] | several | - | - | -
(No6) | pmet_HMR_0463 [endoplasmic reticulum] + 1.32749e-08 prot_Q9BZM1 [extracellular] -> 2-lysolecithin pool [endoplasmic reticulum] + fatty acid-LD-PC pool [endoplasmic reticulum] | several | - | - | -
(No7) | pmet_HMR_0463 [endoplasmic reticulum] + 1.32749e-08 prot_P39877 [extracellular] -> 2-lysolecithin pool [endoplasmic reticulum] + fatty acid-LD-PC pool [endoplasmic reticulum] | several | - | - | -
(No8) | pmet_HMR_0463 [endoplasmic reticulum] + 0.000252525 prot_Q9BX93 [extracellular] -> 2-lysolecithin pool [endoplasmic reticulum] + fatty acid-LD-PC pool [endoplasmic reticulum] | several | - | - | -
(No9) | pmet_HMR_0463 [endoplasmic reticulum] + 1.32749e-08 prot_Q9BZM2 [extracellular] -> 2-lysolecithin pool [endoplasmic reticulum] + fatty acid-LD-PC pool [endoplasmic reticulum] | several | - | - | -
(No10) | pmet_HMR_0463 [endoplasmic reticulum] + 1.32749e-08 prot_Q86XP0 [extracellular] -> 2-lysolecithin pool [endoplasmic reticulum] + fatty acid-LD-PC pool [endoplasmic reticulum] | several | - | - | -

Subsystem: Transport